One subsystem of model_Lplantarum_sampler (BioSystemsUM/merlinv4_paper), a genome-scale metabolic model of Lactiplantibacillus plantarum WCFS1: 11 reactions and 3 genes.

- 1,2-Dihydronaphthalene-1,2-diol + NADP+ <=> H+ + NADPH + Naphthalene-1,2-diol in the inside. 1,2-Dihydronaphthalene-1,2-diol + NADP+ <=> Naphthalene-1,2-diol + NADPH + H+ (EC 1.3.1.20), encoded by lp_1136.
- H+ + NADH + Chloral hydrate <=> H2O + NAD+ + Trichloroethanol in the inside. Chloral hydrate + NADH + H+ <=> Trichloroethanol + NAD+ + H2O (EC 1.1.1.1), encoded by lp_0329 or lp_3662.
- (1R,2S)-Naphthalene 1,2-oxide <=> 1-Naphthol in the inside. (1R,2S)-Naphthalene 1,2-oxide <=> 1-Naphthol, no gene assigned.
- (1S,2R)-Naphthalene 1,2-oxide <=> 1-Naphthol in the inside. (1S,2R)-Naphthalene 1,2-oxide <=> 1-Naphthol, no gene assigned.
- 1-(Methylnitrosoamino)-4-(3-pyridinyl)-1,4-butanediol <=> N-Nitrosomethanamine + 5-(3-Pyridyl)-2-hydroxytetrahydrofuran in the inside. 1-(Methylnitrosoamino)-4-(3-pyridinyl)-1,4-butanediol <=> 5-(3-Pyridyl)-2-hydroxytetrahydrofuran + N-Nitrosomethanamine, no gene assigned.
- 4-Hydroxy-4-(methylnitrosoamino)-1-(3-pyridinyl)-1-butanone <=> N-Nitrosomethanamine + 4-Oxo-1-(3-pyridyl)-1-butanone in the inside. 4-Hydroxy-4-(methylnitrosoamino)-1-(3-pyridinyl)-1-butanone <=> 4-Oxo-1-(3-pyridyl)-1-butanone + N-Nitrosomethanamine, no gene assigned.
- 4-[(Hydroxymethyl)nitrosoamino]-1-(3-pyridinyl)-1-butanone <=> Formaldehyde + 4-(Nitrosoamino)-1-(3-pyridinyl)-1-butanone in the inside. 4-[(Hydroxymethyl)nitrosoamino]-1-(3-pyridinyl)-1-butanone <=> 4-(Nitrosoamino)-1-(3-pyridinyl)-1-butanone + Formaldehyde, no gene assigned.
- alpha-[3-[(Hydroxymethyl)nitrosoamino]propyl]-3-pyridinemethanol <=> alpha-[3-(Nitrosoamino)propyl]-3-pyridinemethanol + Formaldehyde in the inside. alpha-[3-[(Hydroxymethyl)nitrosoamino]propyl]-3-pyridinemethanol <=> alpha-[3-(Nitrosoamino)propyl]-3-pyridinemethanol + Formaldehyde, no gene assigned.
- H+ + NADPH + 4-(N-Nitrosomethylamino)-1-(3-pyridyl)-1-butanone <=> NADP+ + 4-(Methylnitrosamino)-1-(3-pyridyl)-1-butanol in the inside. 4-(N-Nitrosomethylamino)-1-(3-pyridyl)-1-butanone + NADPH + H+ <=> 4-(Methylnitrosamino)-1-(3-pyridyl)-1-butanol + NADP+ (EC 1.1.1.184, 1.1.1.146, 1.3.1.20), encoded by lp_1136.
- (1R,2S)-Naphthalene 1,2-oxide <=> 2-Naphthol in the inside. (1R,2S)-Naphthalene 1,2-oxide <=> 2-Naphthol, no gene assigned.
- (1S,2R)-Naphthalene 1,2-oxide <=> 2-Naphthol in the inside. (1S,2R)-Naphthalene 1,2-oxide <=> 2-Naphthol, no gene assigned.

Subsystem: Metabolism of xenobiotics by cytochrome P450